Cardiolipin Biosynthesis CL(10:0/i-15:0/i-17:0/i-18:0) (SMP0181596, PW183288)

Organism: Homo sapiens
Category: Metabolic

Reactions among these elements:
1. Dihydroxyacetone phosphate + NADH => Glycerol 3-phosphate + NAD; catalysed by Glycerol-3-phosphate dehydrogenase [NAD(+)], cytoplasmic (GPD1)
2. Decanoyl-CoA + Glycerol 3-phosphate => Coenzyme A + LysoPA(10:0/0:0); catalysed by Glycerol-3-phosphate acyltransferase (GPAM), glycerol-3-phosphate acyltransferase
3. LysoPA(10:0/0:0) + Isopentadecanoyl-CoA => Coenzyme A + PA(10:0/i-15:0); catalysed by 1-Acyl-sn-glycerol-3-phosphate acyltransferase epsilon

Proteins:
Glycerol-3-phosphate dehydrogenase [NAD(+)], cytoplasmic (GPD1, P21695); 1-Acyl-sn-glycerol-3-phosphate acyltransferase epsilon (AGPAT5, Q9NUQ2); Phosphatidate cytidylyltransferase 2 (CDS2, O95674); CDP-diacylglycerol--glycerol-3-phosphate 3-phosphatidyltransferase, mitochondrial (PGS1, Q32NB8); Phosphatidylglycerophosphatase and protein-tyrosine phosphatase 1 (PTPMT1, Q8WUK0); Cardiolipin synthase (CRLS1, Q9UJA2); Glycerol-3-phosphate acyltransferase

Genes in the diagram:
GPAM

Metabolites:
CDP-DG(i-17:0/i-18:0); Coenzyme A; Cytidine monophosphate; Cytidine triphosphate; Decanoyl-CoA; Dihydroxyacetone phosphate; Glycerol 3-phosphate; Hydrogen Ion; Isopentadecanoyl-CoA; LysoPA(10:0/0:0); NAD; NADH; PA(10:0/i-15:0); PG(16:0/16:0); Phosphate; Pyrophosphate; Water

Description:
Cardiolipin (CL) is an important component of the inner mitochondrial membrane where it constitutes about 20% of the total lipid composition. It is essential for the optimal function of numerous enzymes that are involved in mitochondrial energy metabolism (Wikipedia). Cardiolipin biosynthesis occurs mainly in the mitochondria, but there also exists an alternative synthesis route for CDP-diacylglycerol that takes place in the endoplasmic reticulum. This second route may supplement this pathway. All membrane-localized enzymes are coloured dark green in the image. First, dihydroxyacetone phosphate (or glycerone phosphate) from glycolysis is used by the cytosolic enzyme glycerol-3-phosphate dehydrogenase [NAD(+)] to synthesize sn-glycerol 3-phosphate. Second, the mitochondrial outer membrane enzyme glycerol-3-phosphate acyltransferase esterifies an acyl-group to the sn-1 position of sn-glycerol 3-phosphate to form 1-acyl-sn-glycerol 3-phosphate (lysophosphatidic acid or LPA). Third, the enzyme 1-acyl-sn-glycerol-3-phosphate acyltransferase converts LPA into phosphatidic acid (PA or 1,2-diacyl-sn-glycerol 3-phosphate) by esterifying an acyl-group to the sn-2 position of the glycerol backbone. PA is then transferred to the inner mitochondrial membrane to continue cardiolipin synthesis. Fourth, magnesium-dependent phosphatidate cytidylyltransferase catalyzes the conversion of PA into CDP-diacylglycerol. Fifth, CDP-diacylglycerol--glycerol-3-phosphate 3-phosphatidyltransferase synthesizes phosphatidylglycerophosphate (PGP). Sixth, phosphatidylglycerophosphatase and protein-tyrosine phosphatase dephosphorylates PGP to form phosphatidylglycerol (PG). Last, cardiolipin synthase catalyzes the synthesis of cardiolipin by transferring a phosphatidyl group from a second CDP-diacylglycerol to PG. It requires a divalent metal cation cofactor.

References:
PMID 16678169, PMID 21173190, PMID 22409430, PMID 18238778, PMID 16460752, PMID 24549054, PMID 7772607, PMID 14702039, PMID 17974005